agita_genomic (mishakula-group/Dechloromonas_agitata_GSM): L-threonine degradation III (to methylglyoxal)
Organism: an organism or community that the file does not name
5 reactions and 2 genes.

reaction | equation | compartment | EC | gene rule | PMID
R01465m: L-threonine:NAD+ oxidoreductase | NAD-c0 + L-Threonine-c0 -> H+-c0 + NADH-c0 + L-2-Amino-acetoacetate-c0 | cytosol | 1.1.1.103 | NZ_KI912532_1_1578442_1579611 | -
TYROXDAc: Tyramine:oxygen oxidoreductase(deaminating)(flavin-containing) | H2O-c0 + O2-c0 + Tyramine-c0 -> H2O2-c0 + NH3-c0 + 4-Hydroxyphenylacetaldehyde-c0 | cytosol | 1.4.3.4, 1.4.3.9 | NZ_KI912532_1_389072_387834 | -
AACTOOR: aminoacetone:oxygen oxidoreductase(deaminating) | H2O-c0 + O2-c0 + Aminoacetone-c0 -> H2O2-c0 + NH3-c0 + 2-Oxopropanal-c0 | cytosol | 1.4.3.4, 1.4.3.9 | NZ_KI912532_1_389072_387834 | -
PEAMNO: Phenethylamine:oxygen oxidoreductase (deaminating) | H2O-c0 + O2-c0 + Phenethylamine-c0 -> H2O2-c0 + NH3-c0 + alpha-Tolualdehyde-c0 | cytosol | 1.4.3.4, 1.4.3.9 | NZ_KI912532_1_389072_387834 | -
42A12BOOX: 4-(2-Aminoethyl)-1,2-benzenediol:oxygen oxidoreductase(deaminating)(flavin-containing) | H2O-c0 + O2-c0 + Dopamine-c0 -> H2O2-c0 + NH3-c0 + Protocatechuatealdehyde-c0 | cytosol | 1.4.3.4, 1.4.3.9 | NZ_KI912532_1_389072_387834 | -